Path2Models BMID000000142159: One carbon pool by folate
Organism: Listeria monocytogenes SLCC2479
21 reactions and 12 genes.
The model assigns no subsystems; reactions are grouped by the KEGG pathway of their KEGG reaction, so a group may be only a fragment of its pathway. Arrows are two-way because the pipeline did not curate directions.

reaction | equation | compartment | EC | gene rule | PMID
MNXR5095_i: 5,10-Methylenetetrahydrofolate:dUMP C-methyltransferase | (6R)-5,10-methylenetetrahydrofolate + dUMP <=> dTMP + dihydrofolate(2-) | intracellular | 2.1.1.45 | LMOSLCC2479_1938 | -
MNXR14705_i: 5,6,7,8-tetrahydrofolate:NAD+ oxidoreductase | H(+) + NADH(2-) + dihydrofolate(2-) <=> (6S)-5,6,7,8-tetrahydrofolate + NAD(+) | intracellular | 1.5.1.3 | LMOSLCC2479_1937 | -
MNXR14999_i: dihydrofolate:NAD+ oxidoreductase | H(+) + NADH(2-) + folate <=> dihydrofolate(2-) + NAD(+) | intracellular | 1.5.1.3 | LMOSLCC2479_1937 | -
MNXR1561_i: 5,6,7,8-tetrahydrofolate:NADP+ oxidoreductase | H(+) + dihydrofolate(2-) + NADPH <=> NADP(+) + (6S)-5,6,7,8-tetrahydrofolate | intracellular | 1.5.1.3 | LMOSLCC2479_1937 | -
MNXR2269_i: dihydrofolate:NADP+ oxidoreductase | H(+) + NADPH + folate <=> dihydrofolate(2-) + NADP(+) | intracellular | 1.5.1.3 | LMOSLCC2479_1937 | -
MNXR3642_i: 5,10-methylenetetrahydrofolate:NADP+ oxidoreductase | (6R)-5,10-methylenetetrahydrofolate + NADP(+) <=> (6R)-5,10-methenyltetrahydrofolate + NADPH | intracellular | 1.5.1.5 | LMOSLCC2479_1420 | -
MNXR15637_i: R04326 | H2O + N(1)-(5-phospho-D-ribosyl)glycinamide(1-) + (6R)-5,10-methenyltetrahydrofolate <=> 2 H(+) + N(2)-formyl-N(1)-(5-phospho-D-ribosyl)glycinamide(2-) + (6S)-5,6,7,8-tetrahydrofolate | intracellular | 2.1.2.2 | LMOSLCC2479_1830 | -
MNXR2551_i: 10-Formyltetrahydrofolate:5'-phosphoribosylglycinamide formyltransferase | H(+) + N(2)-formyl-N(1)-(5-phospho-D-ribosyl)glycinamide(2-) + (6S)-5,6,7,8-tetrahydrofolate <=> 10-formyltetrahydrofolate(2-) + N(1)-(5-phospho-D-ribosyl)glycinamide(1-) | intracellular | 2.1.2.2 | LMOSLCC2479_1830 or LMOSLCC2479_1829 or LMOSLCC2479_1940 | -
MNXR588_i: 10-Formyltetrahydrofolate:5'-phosphoribosyl-5-amino-4-imidazolecarboxamide formyltransferase | 10-formyltetrahydrofolate(2-) + 5-amino-1-(5-phospho-D-ribosyl)imidazole-4-carboxamide(2-) <=> 5-formamido-1-(5-phospho-D-ribosyl)imidazole-4-carboxamide(2-) + (6S)-5,6,7,8-tetrahydrofolate | intracellular | 2.1.2.3 | LMOSLCC2479_1829 or LMOSLCC2479_1830 or LMOSLCC2479_1940 | -
MNXR2619_i: 5,10-Methylenetetrahydrofolate:glycine hydroxymethyltransferase | (6R)-5,10-methylenetetrahydrofolate + H2O + glycine <=> L-serine + (6S)-5,6,7,8-tetrahydrofolate | intracellular | 2.1.2.1 | LMOSLCC2479_2602 or LMOSLCC2479_1408 | -
MNXR55550_i: S-aminomethyldihydrolipoylprotein:(6S)-tetrahydrofolate aminomethyltransferase (ammonia-forming) | NH4(+) + dihydrolipoylprotein + (6R)-5,10-methylenetetrahydrofolate <=> (6S)-5,6,7,8-tetrahydrofolate + S(8)-aminomethyldihydrolipoylprotein | intracellular | 2.1.2.10 | LMOSLCC2479_1408 or LMOSLCC2479_2602 | -
MNXR55425_i: 10-Formyltetrahydrofolate:L-methionyl-tRNA N-formyltransferase | (6S)-5,6,7,8-tetrahydrofolate + N-formylmethionyl-tRNA(fMet) <=> 10-formyltetrahydrofolate(2-) + Met-tRNA(Met) | intracellular | 2.1.2.9 | LMOSLCC2479_1887 | -
MNXR3641_i: 5,10-Methenyltetrahydrofolate 5-hydrolase (decyclizing) | H2O + (6R)-5,10-methenyltetrahydrofolate <=> H(+) + 10-formyltetrahydrofolate(2-) | intracellular | 3.5.4.9, 6.3.4.3 | LMOSLCC2479_1420 | -
MNXR2319_i: Formate:tetrahydrofolate ligase (ADP-forming) | ATP + formate + (6S)-5,6,7,8-tetrahydrofolate <=> 10-formyltetrahydrofolate(2-) + ADP + phosphate | intracellular | 3.5.4.9, 6.3.4.3 | LMOSLCC2479_1940 or LMOSLCC2479_1829 or LMOSLCC2479_1830 | -
MNXR14706_i: 5,6,7,8-tetrahydrofolate:NAD+ oxidoreductase | 2 H(+) + 2 NADH(2-) + folate <=> (6S)-5,6,7,8-tetrahydrofolate + 2 NAD(+) | intracellular | 1.5.1.3 | LMOSLCC2479_1937 | -
MNXR3643_i: 5,10-methylenetetrahydrofolate:NAD+ oxidoreductase | (6R)-5,10-methylenetetrahydrofolate + NAD(+) <=> NADH(2-) + (6R)-5,10-methenyltetrahydrofolate | intracellular | 1.5.1.15, 1.5.1.5 | LMOSLCC2479_1420 | -
MNXR55443_i: 5-Formyltetrahydrofolate cyclo-ligase (ADP-forming) | H(+) + ATP + 5-Formyltetrahydrofolate <=> H(+) + (6R)-5,10-methenyltetrahydrofolate + ADP + phosphate | intracellular | 6.3.3.2 | LMOSLCC2479_1396 | -
MNXR55428_i: S-Aminomethyldihydrolipoylprotein:(6S)-tetrahydrofolate aminomethyltransferase (ammonia-forming) | H2O + (6R)-5,10-methenyltetrahydrofolate <=> H(+) + 5-Formyltetrahydrofolate | intracellular | 2.1.2.10 | LMOSLCC2479_1408 | -
MNXR14707_i: 5,6,7,8-tetrahydrofolate:NADP+ oxidoreductase | 2 H(+) + 2 NADPH + folate <=> 2 NADP(+) + (6S)-5,6,7,8-tetrahydrofolate | intracellular | 1.5.1.3 | LMOSLCC2479_1937 | -
MNXR3495_i: 5-Methyltetrahydrofolate:L-homocysteine S-methyltransferase | L-methionine zwitterion + (6S)-5,6,7,8-tetrahydrofolate <=> homocysteine zwitterion + 5-methyltetrahydrofolate(2-) | intracellular | 2.1.1.13, 2.1.1.14 | LMOSLCC2479_1741 or LMOSLCC2479_1744 | -
MNXR14750_i: 5,10-Methylenetetrahydrofolate:D-alanine 2-hydroxymethyltransferase | D-alanine zwitterion + (6R)-5,10-methylenetetrahydrofolate + H2O <=> 2-methylserine zwitterion + (6S)-5,6,7,8-tetrahydrofolate | intracellular | 2.1.2.7 | LMOSLCC2479_1408 or LMOSLCC2479_2602 | -

Genes: LMOSLCC2479_1830, LMOSLCC2479_1829, LMOSLCC2479_1940, LMOSLCC2479_1938, LMOSLCC2479_2602, LMOSLCC2479_1408, LMOSLCC2479_1937, LMOSLCC2479_1420, LMOSLCC2479_1396, LMOSLCC2479_1887, LMOSLCC2479_1741, LMOSLCC2479_1744